Pathway: Metabolic pathways - Pontibacillus chungwhensis (part 3 of 7)
KEGG pathway pchu01100
Organism: Pontibacillus chungwhensis (Prokaryotes > Bacteria > Bacilli > Pontibacillus)
The steps and any description are KEGG's general ones. This genome's genes are matched to them by orthology.

Coenzyme A biosynthesis, pantothenate => CoA (module M00120, complete in this genome):
(2) D-4'-Phosphopantothenate <=> (R)-4'-Phosphopantothenoyl-L-cysteine. CTP + D-4'-Phosphopantothenate + L-Cysteine <=> CMP + Diphosphate + (R)-4'-Phosphopantothenoyl-L-cysteine (R04231, EC 6.3.2.5). Catalysed by phosphopantothenoylcysteine decarboxylase / phosphopantothenate---cysteine ligase: coaBC (QNI29_09700).
(3) (R)-4'-Phosphopantothenoyl-L-cysteine <=> Pantetheine 4'-phosphate. (R)-4'-Phosphopantothenoyl-L-cysteine <=> Pantetheine 4'-phosphate + CO2 (R03269, EC 4.1.1.36). Catalysed by phosphopantothenoylcysteine decarboxylase / phosphopantothenate---cysteine ligase: coaBC.
(4) Pantetheine 4'-phosphate <=> Dephospho-CoA. ATP + Pantetheine 4'-phosphate <=> Diphosphate + Dephospho-CoA (R03035, EC 2.7.7.3). Catalysed by pantetheine-phosphate adenylyltransferase: coaD (QNI29_09395).
(5) Dephospho-CoA <=> CoA. ATP + Dephospho-CoA <=> ADP + CoA (R00130, EC 2.7.1.24). Catalysed by dephospho-CoA kinase: coaE (QNI29_15755).

Adenine ribonucleotide biosynthesis, IMP => ADP,ATP (module M00049, complete in this genome):
(1) IMP <=> N6-(1,2-Dicarboxyethyl)-AMP. GTP + IMP + L-Aspartate <=> GDP + Orthophosphate + N6-(1,2-Dicarboxyethyl)-AMP (R01135, EC 6.3.4.4). Catalysed by adenylosuccinate synthase: QNI29_20765.
(2) N6-(1,2-Dicarboxyethyl)-AMP <=> AMP. N6-(1,2-Dicarboxyethyl)-AMP <=> Fumarate + AMP (R01083, EC 4.3.2.2). Catalysed by adenylosuccinate lyase: purB.
(3) AMP <=> ADP. ATP + AMP <=> 2 ADP (R00127, EC 2.7.4.3). Catalysed by adenylate kinase: QNI29_00835.
(4) ADP <=> ATP. ATP + NDP <=> ADP + Nucleoside triphosphate (R00331, EC 2.7.4.6). Catalysed by nucleoside-diphosphate kinase: ndk.

Polyamine biosynthesis, arginine => agmatine => putrescine => spermidine (module M00133, complete in this genome):
(1) L-Arginine <=> Agmatine. L-Arginine <=> Agmatine + CO2 (R00566, EC 4.1.1.19). Catalysed by arginine decarboxylase: QNI29_09190.
(2) Agmatine <=> Putrescine. Agmatine + H2O <=> Putrescine + Urea (R01157, EC 3.5.3.11). Catalysed by agmatinase: speB (QNI29_19680).
(3) New starting compound: S-Adenosyl-L-methionine <=> S-Adenosylmethioninamine. S-Adenosyl-L-methionine + H+ <=> S-Adenosylmethioninamine + CO2 (R00178, EC 4.1.1.50). Catalysed by S-adenosylmethionine decarboxylase: speD (QNI29_15745).
(4) S-Adenosylmethioninamine + Putrescine <=> Spermidine. S-Adenosylmethioninamine + Putrescine <=> 5'-Methylthioadenosine + Spermidine (R01920, EC 2.5.1.16). Catalysed by spermidine synthase: QNI29_15905, speE (QNI29_19685).

C1-unit interconversion, prokaryotes (module M00140, complete in this genome):
(1) Tetrahydrofolate <=> 5,10-Methylenetetrahydrofolate. 5,10-Methylenetetrahydrofolate + Glycine + H2O <=> Tetrahydrofolate + L-Serine (R00945, EC 2.1.2.1). Catalysed by glycine hydroxymethyltransferase: glyA (QNI29_19470).
(2) 5,10-Methylenetetrahydrofolate <=> 5,10-Methenyltetrahydrofolate. 5,10-Methylenetetrahydrofolate + NADP+ <=> 5,10-Methenyltetrahydrofolate + NADPH (R01220, EC 1.5.1.5). Catalysed by methylenetetrahydrofolate dehydrogenase (NADP+) / methenyltetrahydrofolate cyclohydrolase: folD (QNI29_14160).
(3) 5,10-Methenyltetrahydrofolate <=> 10-Formyltetrahydrofolate. 5,10-Methenyltetrahydrofolate + H2O <=> 10-Formyltetrahydrofolate + H+ (R01655, EC 3.5.4.9). Catalysed by methylenetetrahydrofolate dehydrogenase (NADP+) / methenyltetrahydrofolate cyclohydrolase: folD.
(4) 10-Formyltetrahydrofolate <=> Tetrahydrofolate. Tetrahydrofolate + Formate + ATP <=> ADP + Orthophosphate + 10-Formyltetrahydrofolate (R00943, EC 6.3.4.3). Catalysed by formate--tetrahydrofolate ligase: QNI29_11210.

Histidine degradation, histidine => N-formiminoglutamate => glutamate (module M00045, complete in this genome):
(1) L-Histidine <=> Urocanate. L-Histidine <=> Urocanate + Ammonia (R01168, EC 4.3.1.3). Catalysed by histidine ammonia-lyase: hutH (QNI29_05785).
(2) Urocanate <=> 4-Imidazolone-5-propanoate. 4-Imidazolone-5-propanoate <=> Urocanate + H2O (R02914, EC 4.2.1.49). Catalysed by urocanate hydratase: hutU (QNI29_08290).
(3) 4-Imidazolone-5-propanoate <=> N-Formimino-L-glutamate. 4-Imidazolone-5-propanoate + H2O <=> N-Formimino-L-glutamate (R02288, EC 3.5.2.7). Catalysed by imidazolonepropionase: hutI (QNI29_08295).
(4) N-Formimino-L-glutamate <=> N-Formyl-L-glutamate. Reaction R02286. No gene is listed for this step.
(5) N-Formyl-L-glutamate <=> L-Glutamate. Reaction R00525. No gene is listed for this step.
- Alternative to steps 4-5: N-Formimino-L-glutamate <=> L-Glutamate. N-Formimino-L-glutamate + H2O <=> L-Glutamate + Formamide (R02285, EC 3.5.3.8). Catalysed by formiminoglutamase: QNI29_08300.

Glycine cleavage system (module M00621, complete in this genome):
(1) Glycine + Lipoylprotein <=> [Protein]-S8-aminomethyldihydrolipoyllysine + CO2 (R03425, EC 1.4.4.2). Catalysed by glycine cleavage system P protein (glycine dehydrogenase) subunit 1: gcvPA (QNI29_14295); glycine cleavage system P protein (glycine dehydrogenase) subunit 2: gcvPB (QNI29_14290).
(2) [Protein]-S8-aminomethyldihydrolipoyllysine + Tetrahydrofolate <=> Dihydrolipoylprotein + 5,10-Methylenetetrahydrofolate + Ammonia (R04125, EC 2.1.2.10). Catalysed by glycine cleavage system T protein (aminomethyltransferase): gcvT (QNI29_14300).
(3) Dihydrolipoylprotein <=> Lipoylprotein. Dihydrolipoylprotein + NAD+ <=> Lipoylprotein + NADH + H+ (R03815, EC 1.8.1.4). Catalysed by dihydrolipoyl dehydrogenase: lpdA, QNI29_12955.
(4) From the substrate of step 2: Glycine + Tetrahydrofolate <=> Ammonia + 5,10-Methylenetetrahydrofolate. Glycine + Tetrahydrofolate + NAD+ <=> 5,10-Methylenetetrahydrofolate + Ammonia + CO2 + NADH + H+ (R01221, EC 1.4.1.27). Catalysed by glycine cleavage system P protein (glycine dehydrogenase) subunit 1: gcvPA; glycine cleavage system P protein (glycine dehydrogenase) subunit 2: gcvPB; dihydrolipoyl dehydrogenase: lpdA, QNI29_12955; glycine cleavage system T protein (aminomethyltransferase): gcvT; glycine cleavage system H protein: gcvH (QNI29_17135).

Leucine biosynthesis, 2-oxoisovalerate => 2-oxoisocaproate (module M00432, complete in this genome):
(1) 3-Methyl-2-oxobutanoic acid + Acetyl-CoA <=> alpha-Isopropylmalate. alpha-Isopropylmalate + CoA <=> Acetyl-CoA + 3-Methyl-2-oxobutanoic acid + H2O (R01213, EC 2.3.3.13). Catalysed by 2-isopropylmalate synthase: QNI29_07935.
(2) alpha-Isopropylmalate => (2R,3S)-3-Isopropylmalate. alpha-Isopropylmalate <=> 2-Isopropylmaleate + H2O (R03968, EC 4.2.1.33). Catalysed by 3-isopropylmalate/(R)-2-methylmalate dehydratase large subunit: leuC (QNI29_07925); 3-isopropylmalate/(R)-2-methylmalate dehydratase small subunit: leuD (QNI29_07920). Then: (2R,3S)-3-Isopropylmalate <=> 2-Isopropylmaleate + H2O (R04001, EC 4.2.1.33). Catalysed by 3-isopropylmalate/(R)-2-methylmalate dehydratase large subunit: leuC; 3-isopropylmalate/(R)-2-methylmalate dehydratase small subunit: leuD.
(3) (2R,3S)-3-Isopropylmalate <=> 4-Methyl-2-oxopentanoate. (2R,3S)-3-Isopropylmalate + NAD+ <=> (2S)-2-Isopropyl-3-oxosuccinate + NADH + H+ (R04426, EC 1.1.1.85). Catalysed by 3-isopropylmalate dehydrogenase: leuB (QNI29_07930). Then: 4-Methyl-2-oxopentanoate + CO2 <=> (2S)-2-Isopropyl-3-oxosuccinate (R01652). Non-enzymatic.

Fatty acid biosynthesis, initiation (module M00082, complete in this genome):
(1) Acetyl-CoA <=> Malonyl-CoA. ATP + Acetyl-CoA + HCO3- <=> ADP + Orthophosphate + Malonyl-CoA (R00742, EC 6.4.1.2). Catalysed by acetyl-CoA carboxylase, biotin carboxylase subunit: QNI29_10665, accC (QNI29_14180); acetyl-CoA carboxylase carboxyl transferase subunit alpha: accA (QNI29_15840); acetyl-CoA carboxylase carboxyl transferase subunit beta: accD (QNI29_15845); acetyl-CoA carboxylase biotin carboxyl carrier protein: QNI29_10670, accB (QNI29_14185).
(2) Malonyl-CoA <=> Malonyl-[acyl-carrier protein]. Malonyl-CoA + Acyl-carrier protein <=> CoA + Malonyl-[acyl-carrier protein] (R01626, EC 2.3.1.39). Catalysed by [acyl-carrier-protein] S-malonyltransferase: fabD (QNI29_09795).
(3) From the substrate of step 1: Acetyl-CoA <=> Acetyl-[acyl-carrier protein]. Reaction R01624. No gene is listed for this step.
(4) Acetyl-[acyl-carrier protein] + Malonyl-[acyl-carrier protein] <=> Acetoacetyl-[acp]. Reaction R04355 (fabF), as in step 1 of module M00083.
- Alternative to steps 3-4: Acetyl-CoA + Malonyl-[acyl-carrier protein] <=> Acetoacetyl-[acp]. Acetyl-CoA + Malonyl-[acyl-carrier protein] <=> Acetoacetyl-[acp] + CoA + CO2 (R10707, EC 2.3.1.180). Catalysed by 3-oxoacyl-[acyl-carrier-protein] synthase III: QNI29_01330, QNI29_04970.

dTDP-L-Rha biosynthesis, Glc-1P => dTDP-L-Rha (module M00793, complete in this genome):
(1) D-Glucose 1-phosphate <=> dTDP-glucose. dTTP + D-Glucose 1-phosphate <=> Diphosphate + dTDP-glucose (R02328, EC 2.7.7.24). Catalysed by glucose-1-phosphate thymidylyltransferase: rfbA (QNI29_19120).
(2) dTDP-glucose <=> dTDP-4-oxo-6-deoxy-D-glucose. dTDP-glucose <=> dTDP-4-oxo-6-deoxy-D-glucose + H2O (R06513, EC 4.2.1.46). Catalysed by dTDP-glucose 4,6-dehydratase: rfbB (QNI29_19105).
(3) dTDP-4-oxo-6-deoxy-D-glucose <=> dTDP-4-dehydro-beta-L-rhamnose (R06514, EC 5.1.3.13). Catalysed by dTDP-4-dehydrorhamnose 3,5-epimerase: rfbC (QNI29_19115).
(4) dTDP-4-dehydro-beta-L-rhamnose <=> dTDP-L-rhamnose. dTDP-L-rhamnose + NADP+ <=> dTDP-4-dehydro-beta-L-rhamnose + NADPH + H+ (R02777, EC 1.1.1.133). Catalysed by dTDP-4-dehydrorhamnose reductase: rfbD (QNI29_19110).

Glycogen biosynthesis, glucose-1P => glycogen/starch (module M00854, complete in this genome):
(1) D-Glucose 1-phosphate <=> UDP-glucose. UTP + D-Glucose 1-phosphate <=> Diphosphate + UDP-glucose (R00289, EC 2.7.7.9). Catalysed by UTP--glucose-1-phosphate uridylyltransferase: galU (QNI29_18240), galU (QNI29_18460).
(2) UDP-glucose <=> Amylose. Reaction R00292. No gene is listed for this step.
(3) From the substrate of step 1: D-Glucose 1-phosphate <=> ADP-glucose. ATP + D-Glucose 1-phosphate <=> Diphosphate + ADP-glucose (R00948, EC 2.7.7.27). Catalysed by glucose-1-phosphate adenylyltransferase: glgD (QNI29_20570), QNI29_20575.
(4) ADP-glucose <=> Amylose. ADP-glucose + Amylose <=> ADP + Amylose (R02421, EC 2.4.1.21). Catalysed by starch synthase: QNI29_02710, glgA (QNI29_20565).
(5) Amylose <=> Starch (R02110, EC 2.4.1.18). Catalysed by 1,4-alpha-glucan branching enzyme: glgB (QNI29_20580).

Proline metabolism (module M00972, complete in this genome):
(1) L-Ornithine <=> L-Glutamate 5-semialdehyde. L-Ornithine + 2-Oxoglutarate <=> L-Glutamate 5-semialdehyde + L-Glutamate (R00667, EC 2.6.1.13). Catalysed by ornithine--oxo-acid transaminase: QNI29_04770.
(2) L-Glutamate 5-semialdehyde <=> (S)-1-Pyrroline-5-carboxylate. L-Glutamate 5-semialdehyde <=> (S)-1-Pyrroline-5-carboxylate + H2O (R03314). Non-enzymatic.
(3) (S)-1-Pyrroline-5-carboxylate <=> L-Proline. L-Proline + NAD+ <=> (S)-1-Pyrroline-5-carboxylate + NADH + H+ (R01248, EC 1.5.1.2). Catalysed by pyrroline-5-carboxylate reductase: proC (QNI29_12145), proC (QNI29_20205). Alternatively: L-Proline + NADP+ <=> (S)-1-Pyrroline-5-carboxylate + NADPH + H+ (R01251, EC 1.5.1.2). Catalysed by pyrroline-5-carboxylate reductase: proC.
(4) L-Proline <=> (S)-1-Pyrroline-5-carboxylate. L-Proline + Quinone <=> (S)-1-Pyrroline-5-carboxylate + Hydroquinone (R01253, EC 1.5.5.2). Catalysed by proline dehydrogenase: QNI29_17160, QNI29_17325.

Thiamine salvage pathway, HMP/HET => TMP (module M00899, complete in this genome):
(1) 5-(2-Hydroxyethyl)-4-methylthiazole <=> 4-Methyl-5-(2-phosphooxyethyl)thiazole. ATP + 5-(2-Hydroxyethyl)-4-methylthiazole <=> ADP + 4-Methyl-5-(2-phosphooxyethyl)thiazole (R04448, EC 2.7.1.50). Catalysed by hydroxyethylthiazole kinase: thiM (QNI29_07895).
(2) New starting compound: 4-Amino-5-hydroxymethyl-2-methylpyrimidine <=> 4-Amino-2-methyl-5-(phosphooxymethyl)pyrimidine. ATP + 4-Amino-5-hydroxymethyl-2-methylpyrimidine <=> ADP + 4-Amino-2-methyl-5-(phosphooxymethyl)pyrimidine (R03471, EC 2.7.1.49). Catalysed by hydroxymethylpyrimidine/phosphomethylpyrimidine kinase: thiD (QNI29_07900).
(3) 4-Amino-2-methyl-5-(phosphooxymethyl)pyrimidine <=> 4-Amino-5-hydroxymethyl-2-methylpyrimidine diphosphate. ATP + 4-Amino-2-methyl-5-(phosphooxymethyl)pyrimidine <=> ADP + 4-Amino-5-hydroxymethyl-2-methylpyrimidine diphosphate (R04509, EC 2.7.4.7). Catalysed by hydroxymethylpyrimidine/phosphomethylpyrimidine kinase: thiD.
(4) 4-Amino-5-hydroxymethyl-2-methylpyrimidine diphosphate + 4-Methyl-5-(2-phosphooxyethyl)thiazole <=> Thiamin monophosphate. 4-Amino-5-hydroxymethyl-2-methylpyrimidine diphosphate + 4-Methyl-5-(2-phosphooxyethyl)thiazole <=> Diphosphate + Thiamin monophosphate (R03223, EC 2.5.1.3). Catalysed by thiamine-phosphate pyrophosphorylase: thiE (QNI29_07890).

C10-C20 isoprenoid biosynthesis, bacteria (module M00364, complete in this genome):
(1) Dimethylallyl diphosphate + Isopentenyl diphosphate <=> Geranyl diphosphate. Dimethylallyl diphosphate + Isopentenyl diphosphate <=> Diphosphate + Geranyl diphosphate (R01658, EC 2.5.1.1). Catalysed by geranylgeranyl diphosphate synthase, type II: QNI29_14145.
(2) Geranyl diphosphate + Isopentenyl diphosphate <=> trans,trans-Farnesyl diphosphate. Geranyl diphosphate + Isopentenyl diphosphate <=> Diphosphate + trans,trans-Farnesyl diphosphate (R02003, EC 2.5.1.10). Catalysed by geranylgeranyl diphosphate synthase, type II: QNI29_14145.
(3) trans,trans-Farnesyl diphosphate + Isopentenyl diphosphate <=> Geranylgeranyl diphosphate. trans,trans-Farnesyl diphosphate + Isopentenyl diphosphate <=> Diphosphate + Geranylgeranyl diphosphate (R02061, EC 2.5.1.29). Catalysed by geranylgeranyl diphosphate synthase, type II: QNI29_14145.

Proline biosynthesis, glutamate => proline (module M00015, complete in this genome):
(1) L-Glutamate <=> L-Glutamyl 5-phosphate. ATP + L-Glutamate <=> ADP + L-Glutamyl 5-phosphate (R00239, EC 2.7.2.11). Catalysed by glutamate 5-kinase: proB (QNI29_12140).
(2) L-Glutamyl 5-phosphate <=> L-Glutamate 5-semialdehyde. L-Glutamate 5-semialdehyde + Orthophosphate + NADP+ <=> L-Glutamyl 5-phosphate + NADPH + H+ (R03313, EC 1.2.1.41). Catalysed by glutamate-5-semialdehyde dehydrogenase: QNI29_12135.
(3) L-Glutamate 5-semialdehyde <=> (S)-1-Pyrroline-5-carboxylate. L-Glutamate 5-semialdehyde <=> (S)-1-Pyrroline-5-carboxylate + H2O (R03314). Non-enzymatic.
(4) (S)-1-Pyrroline-5-carboxylate <=> L-Proline. Reaction R01251 (proC), as in step 3 of module M00972.

Betaine biosynthesis, choline => betaine (module M00555, complete in this genome):
(1) Choline <=> Betaine aldehyde. Choline + Acceptor <=> Betaine aldehyde + Reduced acceptor (R01025, EC 1.1.99.1). Catalysed by choline dehydrogenase: betA (QNI29_18645).
(2) Betaine aldehyde <=> Betaine. Betaine aldehyde + NAD+ + H2O <=> Betaine + NADH + 2 H+ (R02565, EC 1.2.1.8). Catalysed by betaine-aldehyde dehydrogenase: betB (QNI29_18650). Alternatively: Betaine aldehyde + NADP+ + H2O <=> Betaine + NADPH + 2 H+ (R02566, EC 1.2.1.8). Catalysed by betaine-aldehyde dehydrogenase: betB.

Arginine biosynthesis, ornithine => arginine (module M00844, complete in this genome):
(1) Carbamoyl phosphate + L-Ornithine <=> L-Citrulline. Carbamoyl phosphate + L-Ornithine <=> Orthophosphate + L-Citrulline (R01398, EC 2.1.3.3). Catalysed by ornithine carbamoyltransferase: argF (QNI29_13805).
(2) L-Citrulline + L-Aspartate <=> N-(L-Arginino)succinate. ATP + L-Citrulline + L-Aspartate <=> AMP + Diphosphate + N-(L-Arginino)succinate (R01954, EC 6.3.4.5). Catalysed by argininosuccinate synthase: QNI29_03270.
(3) N-(L-Arginino)succinate <=> L-Arginine + Fumarate. N-(L-Arginino)succinate <=> Fumarate + L-Arginine (R01086, EC 4.3.2.1). Catalysed by argininosuccinate lyase: argH (QNI29_03275).

Lipoic acid biosynthesis, animals and bacteria, octanoyl-ACP => dihydrolipoyl-H => dihydrolipoyl-E2 (module M00883, complete in this genome):
(1) Octanoyl-[acp] <=> [Glycine cleavage system H]-N6-octanoyl-L-lysine. Octanoyl-[acp] + Glycine cleavage system H <=> [Glycine cleavage system H]-N6-octanoyl-L-lysine + Acyl-carrier protein (R12428, EC 2.3.1.181). Catalysed by lipoyl(octanoyl) transferase: QNI29_16945.
(2) [Glycine cleavage system H]-N6-octanoyl-L-lysine <=> Dihydrolipoylprotein. [Glycine cleavage system H]-N6-octanoyl-L-lysine + [Fe-S] cluster scaffold protein carrying a [4Fe-4S]2+ cluster + 2 S-Adenosyl-L-methionine + 2 Reduced [2Fe-2S] ferredoxin + 8 H+ <=> Dihydrolipoylprotein + [Fe-S] cluster scaffold protein + 2 Hydrogen sulfide + 4 Fe2+ + 2 L-Methionine + 2 5'-Deoxyadenosine + 2 Oxidized [2Fe-2S] ferredoxin (R12424, EC 2.8.1.8). Catalysed by lipoyl synthase: lipA (QNI29_16940).
(3) Dihydrolipoylprotein <=> Enzyme N6-(dihydrolipoyl)lysine. Dihydrolipoylprotein + Lipoyl-carrier protein E2 <=> Glycine cleavage system H + Enzyme N6-(dihydrolipoyl)lysine (R12432, EC 2.3.1.204). Catalysed by lipoyl-[GcvH]:protein N-lipoyltransferase: QNI29_19710.

Cysteine biosynthesis, serine => cysteine (module M00021, complete in this genome):
(1) L-Serine <=> O-Acetyl-L-serine. L-Serine + Acetyl-CoA <=> O-Acetyl-L-serine + CoA (R00586, EC 2.3.1.30). Catalysed by serine O-acetyltransferase: cysE (QNI29_00620).
(2) O-Acetyl-L-serine + Hydrogen sulfide <=> L-Cysteine. O-Acetyl-L-serine + Hydrogen sulfide <=> L-Cysteine + Acetate (R00897, EC 2.5.1.47). Catalysed by cysteine synthase: cysK (QNI29_00465), cysK (QNI29_20355).

Phosphate acetyltransferase-acetate kinase pathway, acetyl-CoA => acetate (module M00579, complete in this genome):
(1) Acetyl-CoA <=> Acetyl phosphate. Acetyl-CoA + Orthophosphate <=> CoA + Acetyl phosphate (R00230, EC 2.3.1.8). Catalysed by phosphate acetyltransferase: pta (QNI29_19715).
(2) Acetyl phosphate <=> Acetate. ATP + Acetate <=> ADP + Acetyl phosphate (R00315, EC 2.7.2.1). Catalysed by acetate kinase: QNI29_15965.

UDP-ManNAcA biosynthesis, UDP-GlcNAc => UDP-ManNAcA (module M01014, complete in this genome):
(1) UDP-N-acetyl-alpha-D-glucosamine <=> UDP-N-acetyl-D-mannosamine (R00420, EC 5.1.3.14). Catalysed by UDP-N-acetylglucosamine 2-epimerase (non-hydrolysing): wecB (QNI29_19455).
(2) UDP-N-acetyl-D-mannosamine <=> UDP-N-acetyl-D-mannosaminouronate. UDP-N-acetyl-D-mannosamine + 2 NAD+ + H2O <=> UDP-N-acetyl-D-mannosaminouronate + 2 NADH + 2 H+ (R03317, EC 1.1.1.336). Catalysed by UDP-N-acetyl-D-mannosaminuronic acid dehydrogenase: QNI29_19285.

Tetrahydrofolate biosynthesis, GTP => THF (module M00126, partly present):
(1) GTP <=> Formamidopyrimidine nucleoside triphosphate. Reaction R00428 (folE2), as in step 1 of module M00988.
(2) Formamidopyrimidine nucleoside triphosphate <=> 2,5-Diaminopyrimidine nucleoside triphosphate. Reaction R05046 (folE2), as in step 2 of module M00988.
(3) 2,5-Diaminopyrimidine nucleoside triphosphate <=> 2,5-Diamino-6-(5'-triphosphoryl-3',4'-trihydroxy-2'-oxopentyl)-amino-4-oxopyrimidine. Reaction R05048 (folE2), as in step 3 of module M00988.
(4) 2,5-Diamino-6-(5'-triphosphoryl-3',4'-trihydroxy-2'-oxopentyl)-amino-4-oxopyrimidine <=> 7,8-Dihydroneopterin 3'-triphosphate. Reaction R04639 (folE2), as in step 4 of module M00988.
(5) 7,8-Dihydroneopterin 3'-triphosphate <=> Dihydroneopterin phosphate. Reaction R04638. No gene is listed for this step.
(6) Dihydroneopterin phosphate <=> 7,8-Dihydroneopterin. Reaction R04621. No gene is listed for this step.
(7) 7,8-Dihydroneopterin <=> 6-(Hydroxymethyl)-7,8-dihydropterin. 7,8-Dihydroneopterin <=> Glycolaldehyde + 6-(Hydroxymethyl)-7,8-dihydropterin (R03504, EC 4.1.2.25). Catalysed by 7,8-dihydroneopterin aldolase/epimerase/oxygenase: folB (QNI29_00475).
(8) 6-(Hydroxymethyl)-7,8-dihydropterin <=> 6-Hydroxymethyl-7,8-dihydropterin diphosphate. ATP + 6-(Hydroxymethyl)-7,8-dihydropterin <=> AMP + 6-Hydroxymethyl-7,8-dihydropterin diphosphate (R03503, EC 2.7.6.3). Catalysed by 2-amino-4-hydroxy-6-hydroxymethyldihydropteridine diphosphokinase: folK (QNI29_00480).
(9) From the product of step 7: 6-(Hydroxymethyl)-7,8-dihydropterin <=> Dihydropteroate. 6-(Hydroxymethyl)-7,8-dihydropterin + 4-Aminobenzoate <=> Dihydropteroate + H2O (R03066, EC 2.5.1.15). Catalysed by dihydropteroate synthase: folP (QNI29_00470).
(10) From the product of step 8: 6-Hydroxymethyl-7,8-dihydropterin diphosphate <=> Dihydropteroate. 6-Hydroxymethyl-7,8-dihydropterin diphosphate + 4-Aminobenzoate <=> Diphosphate + Dihydropteroate (R03067, EC 2.5.1.15). Catalysed by dihydropteroate synthase: folP.
(11) Dihydropteroate <=> Dihydrofolate. ATP + Dihydropteroate + L-Glutamate <=> ADP + Orthophosphate + Dihydrofolate (R02237, EC 6.3.2.12, 6.3.2.17). Catalysed by dihydrofolate synthase / folylpolyglutamate synthase: QNI29_15350.
(12) Dihydrofolate <=> Tetrahydrofolate. Tetrahydrofolate + NAD+ <=> Dihydrofolate + NADH + H+ (R00936, EC 1.5.1.3). Catalysed by dihydrofolate reductase: QNI29_11190. Alternatively: Tetrahydrofolate + NADP+ <=> Dihydrofolate + NADPH + H+ (R00939, EC 1.5.1.3). Catalysed by dihydrofolate reductase: QNI29_11190.

Pentose phosphate pathway (Pentose phosphate cycle) (module M00004, partly present):
(1) beta-D-Glucose 6-phosphate <=> D-Glucono-1,5-lactone 6-phosphate. Reaction R02736 or R10907. No gene is listed for this step.
(2) D-Glucono-1,5-lactone 6-phosphate <=> 6-Phospho-D-gluconate. Reaction R02035. No gene is listed for this step.
(3) 6-Phospho-D-gluconate <=> D-Ribulose 5-phosphate. 6-Phospho-D-gluconate + NADP+ <=> D-Ribulose 5-phosphate + CO2 + NADPH + H+ (R01528, EC 1.1.1.44). Catalysed by 6-phosphogluconate dehydrogenase: gnd (QNI29_05430). Alternatively: 6-Phospho-D-gluconate + NAD+ <=> D-Ribulose 5-phosphate + CO2 + NADH + H+ (R10221, EC 1.1.1.343). Catalysed by 6-phosphogluconate dehydrogenase: gnd.
(4) D-Ribulose 5-phosphate <=> D-Xylulose 5-phosphate. Reaction R01529 (rpe), as in step 4 of module M00007.
(5) From the product of step 3: D-Ribulose 5-phosphate <=> D-Ribose 5-phosphate. Reaction R01056 (rpiA, rpiB), as in step 5 of module M00007.
(6) D-Ribose 5-phosphate + D-Xylulose 5-phosphate <=> Sedoheptulose 7-phosphate + D-Glyceraldehyde 3-phosphate. Reaction R01641 (tkt), as in step 3 of module M00007.
(7) Sedoheptulose 7-phosphate + D-Glyceraldehyde 3-phosphate <=> D-Erythrose 4-phosphate + D-Fructose 6-phosphate. Reaction R08575 (fsa), as in step 2 of module M00007.
(8) D-Erythrose 4-phosphate + D-Xylulose 5-phosphate <=> D-Fructose 6-phosphate + D-Glyceraldehyde 3-phosphate. Reaction R01067 (tkt), as in step 1 of module M00007.
(9) D-Fructose 6-phosphate <=> alpha-D-Glucose 6-phosphate. Reaction R13199 (QNI29_16810), as in step 2 of module M00001.
(10) alpha-D-Glucose 6-phosphate <=> beta-D-Glucose 6-phosphate (R02739, EC 5.3.1.9). Catalysed by glucose-6-phosphate isomerase: QNI29_16810.

Heme biosynthesis, plants and bacteria, glutamate => heme (module M00121, partly present):
(1) L-Glutamate <=> L-Glutamyl-tRNA(Glu). tRNA(Glu) + L-Glutamate + ATP <=> L-Glutamyl-tRNA(Glu) + Diphosphate + AMP (R05578, EC 6.1.1.24). Catalysed by nondiscriminating glutamyl-tRNA synthetase: gltX (QNI29_00615).
(2) L-Glutamyl-tRNA(Glu) <=> (S)-4-Amino-5-oxopentanoate. Reaction R04109 (hemA), as in step 1 of module M00926.
(3) (S)-4-Amino-5-oxopentanoate <=> 5-Aminolevulinate. Reaction R02272 (QNI29_03120, hemL), as in step 2 of module M00926.
(4) 5-Aminolevulinate <=> Porphobilinogen. Reaction R00036 (hemB), as in step 3 of module M00926.
(5) Porphobilinogen <=> Hydroxymethylbilane. Reaction R00084 (hemC), as in step 4 of module M00926.
(6) Hydroxymethylbilane <=> Uroporphyrinogen III. Reaction R03165 (QNI29_15395), as in step 5 of module M00926.
(7) Uroporphyrinogen III <=> Coproporphyrinogen III. Reaction R03197 (hemE), as in step 6 of module M00926.
(8) Coproporphyrinogen III <=> Protoporphyrinogen IX. Reaction R03220 or R06895. No gene is listed for this step.
(9) Protoporphyrinogen IX <=> Protoporphyrin. Protoporphyrinogen IX + 3 Oxygen <=> Protoporphyrin + 3 Hydrogen peroxide (R03222, EC 1.3.3.4). Catalysed by protoporphyrinogen/coproporphyrinogen III oxidase: hemY.
(10) Protoporphyrin <=> Heme. Protoporphyrin + Fe2+ <=> Heme + 2 H+ (R00310, EC 4.98.1.1). Catalysed by protoporphyrin/coproporphyrin ferrochelatase: hemH.

Methionine biosynthesis, aspartate => homoserine => methionine (module M00017, partly present):
(1) L-Aspartate <=> 4-Phospho-L-aspartate. Reaction R00480 (dapG, QNI29_14100), as in step 1 of module M00525.
(2) 4-Phospho-L-aspartate <=> L-Aspartate 4-semialdehyde. Reaction R02291 (asd), as in step 2 of module M00525.
(3) L-Aspartate 4-semialdehyde <=> L-Homoserine. Reaction R01773 (QNI29_05130, QNI29_12340), as in step 3 of module M00018. Alternatively: Reaction R01775 (QNI29_05130, QNI29_12340), as in step 3 of module M00018.
(4) L-Homoserine <=> O-Succinyl-L-homoserine. Succinyl-CoA + L-Homoserine <=> CoA + O-Succinyl-L-homoserine (R01777, EC 2.3.1.46). Catalysed by homoserine O-succinyltransferase/O-acetyltransferase: metA (QNI29_02210).
(5) O-Succinyl-L-homoserine <=> L-Cystathionine. O-Succinyl-L-homoserine + L-Cysteine <=> L-Cystathionine + Succinate (R03260, EC 2.5.1.48). Catalysed by cystathionine gamma-synthase: QNI29_07830.
(6) From the product of step 3: L-Homoserine <=> O-Phospho-L-homoserine. Reaction R01771 (thrB), as in step 4 of module M00018.
(7) O-Phospho-L-homoserine <=> L-Cystathionine. Reaction R13363. No gene is listed for this step.
(8) L-Cystathionine <=> L-Homocysteine. L-Cystathionine + H2O <=> L-Homocysteine + Ammonia + Pyruvate (R01286, EC 4.4.1.13). Catalysed by cysteine-S-conjugate beta-lyase: QNI29_16840.
(9) L-Homocysteine <=> L-Methionine. Reaction R00946 or R04405. No gene is listed for this step.

Pimeloyl-ACP biosynthesis, BioC-BioH pathway, malonyl-ACP => pimeloyl-ACP (module M00572, partly present):
(1) Malonyl-[acyl-carrier protein] <=> Malonyl-[acp] methyl ester. Reaction R09543. No gene is listed for this step.
(2) Malonyl-[acp] methyl ester <=> 3-Ketoglutaryl-[acp] methyl ester. Malonyl-[acp] methyl ester + Malonyl-[acyl-carrier protein] <=> 3-Ketoglutaryl-[acp] methyl ester + CO2 + Acyl-carrier protein (R10115, EC 2.3.1.179). Catalysed by 3-oxoacyl-[acyl-carrier-protein] synthase II: fabF.
(3) 3-Ketoglutaryl-[acp] methyl ester <=> 3-Hydroxyglutaryl-[acp] methyl ester. 3-Ketoglutaryl-[acp] methyl ester + NADPH + H+ <=> 3-Hydroxyglutaryl-[acp] methyl ester + NADP+ (R10116, EC 1.1.1.100). Catalysed by 3-oxoacyl-[acyl-carrier protein] reductase: fabG, QNI29_04760, QNI29_05445, QNI29_10310, QNI29_15935.
(4) 3-Hydroxyglutaryl-[acp] methyl ester <=> Enoylglutaryl-[acp] methyl ester. 3-Hydroxyglutaryl-[acp] methyl ester <=> Enoylglutaryl-[acp] methyl ester + H2O (R10117, EC 4.2.1.59). Catalysed by 3-hydroxyacyl-[acyl-carrier-protein] dehydratase: fabZ.
(5) Enoylglutaryl-[acp] methyl ester <=> Glutaryl-[acp] methyl ester. Enoylglutaryl-[acp] methyl ester + NADPH + H+ <=> Glutaryl-[acp] methyl ester + NADP+ (R10118, EC 1.3.1.10). Catalysed by enoyl-[acyl-carrier protein] reductase I: fabI.
(6) Glutaryl-[acp] methyl ester <=> 3-Ketopimeloyl-[acp] methyl ester. Glutaryl-[acp] methyl ester + Malonyl-[acyl-carrier protein] <=> 3-Ketopimeloyl-[acp] methyl ester + CO2 + Acyl-carrier protein (R10119, EC 2.3.1.179). Catalysed by 3-oxoacyl-[acyl-carrier-protein] synthase II: fabF.
(7) 3-Ketopimeloyl-[acp] methyl ester <=> 3-Hydroxypimeloyl-[acp] methyl ester. 3-Ketopimeloyl-[acp] methyl ester + NADPH + H+ <=> 3-Hydroxypimeloyl-[acp] methyl ester + NADP+ (R10120, EC 1.1.1.100). Catalysed by 3-oxoacyl-[acyl-carrier protein] reductase: fabG, QNI29_04760, QNI29_05445, QNI29_10310, QNI29_15935.
(8) 3-Hydroxypimeloyl-[acp] methyl ester <=> Enoylpimeloyl-[acp] methyl ester. 3-Hydroxypimeloyl-[acp] methyl ester <=> Enoylpimeloyl-[acp] methyl ester + H2O (R10121, EC 4.2.1.59). Catalysed by 3-hydroxyacyl-[acyl-carrier-protein] dehydratase: fabZ.
(9) Enoylpimeloyl-[acp] methyl ester <=> Pimeloyl-[acyl-carrier protein] methyl ester. Enoylpimeloyl-[acp] methyl ester + NADPH + H+ <=> Pimeloyl-[acyl-carrier protein] methyl ester + NADP+ (R10122, EC 1.3.1.10). Catalysed by enoyl-[acyl-carrier protein] reductase I: fabI.
(10) Pimeloyl-[acyl-carrier protein] methyl ester <=> Pimeloyl-[acyl-carrier protein]. Reaction R09725. No gene is listed for this step.

Leucine degradation, leucine => acetoacetate + acetyl-CoA (module M00036, partly present):
(1) L-Leucine <=> 4-Methyl-2-oxopentanoate. L-Leucine + 2-Oxoglutarate <=> 4-Methyl-2-oxopentanoate + L-Glutamate (R01090, EC 2.6.1.42). Catalysed by branched-chain amino acid aminotransferase: ilvE.
(2) 4-Methyl-2-oxopentanoate + Enzyme N6-(lipoyl)lysine => [Dihydrolipoyllysine-residue (2-methylpropanoyl)transferase] S-(3-methylbutanoyl)dihydrolipoyllysine. 4-Methyl-2-oxopentanoate + Thiamin diphosphate <=> 3-Methyl-1-hydroxybutyl-ThPP + CO2 (R07601, EC 1.2.4.4). Catalysed by 2-oxoisovalerate dehydrogenase E1 component subunit alpha: QNI29_14055; 2-oxoisovalerate dehydrogenase E1 component subunit beta: QNI29_12965, QNI29_14050. Then: 3-Methyl-1-hydroxybutyl-ThPP + Enzyme N6-(lipoyl)lysine <=> [Dihydrolipoyllysine-residue (2-methylpropanoyl)transferase] S-(3-methylbutanoyl)dihydrolipoyllysine + Thiamin diphosphate (R07602, EC 1.2.4.4). Catalysed by 2-oxoisovalerate dehydrogenase E1 component subunit alpha: QNI29_14055; 2-oxoisovalerate dehydrogenase E1 component subunit beta: QNI29_12965, QNI29_14050.
(3) [Dihydrolipoyllysine-residue (2-methylpropanoyl)transferase] S-(3-methylbutanoyl)dihydrolipoyllysine <=> 3-Methylbutanoyl-CoA + Enzyme N6-(dihydrolipoyl)lysine. 3-Methylbutanoyl-CoA + Enzyme N6-(dihydrolipoyl)lysine <=> CoA + [Dihydrolipoyllysine-residue (2-methylpropanoyl)transferase] S-(3-methylbutanoyl)dihydrolipoyllysine (R04097, EC 2.3.1.168). Catalysed by 2-oxoisovalerate dehydrogenase E2 component (dihydrolipoyl transacylase): QNI29_14045.
(4) Enzyme N6-(dihydrolipoyl)lysine <=> Enzyme N6-(lipoyl)lysine. Reaction R07618 (lpdA, QNI29_12955), as in step 6 of module M00009.
(5) From the product of step 3: 3-Methylbutanoyl-CoA <=> 3-Methylcrotonyl-CoA. 3-Methylbutanoyl-CoA + FAD <=> 3-Methylcrotonyl-CoA + FADH2 (R04095, EC 1.3.8.7). Catalysed by acyl-CoA dehydrogenase: QNI29_12690.
(6) 3-Methylcrotonyl-CoA <=> 3-Methylglutaconyl-CoA. Reaction R04138. No gene is listed for this step.
(7) 3-Methylglutaconyl-CoA <=> (S)-3-Hydroxy-3-methylglutaryl-CoA. Reaction R02085. No gene is listed for this step.
(8) (S)-3-Hydroxy-3-methylglutaryl-CoA <=> Acetoacetate. (S)-3-Hydroxy-3-methylglutaryl-CoA <=> Acetyl-CoA + Acetoacetate (R01360, EC 4.1.3.4). Catalysed by hydroxymethylglutaryl-CoA lyase: QNI29_10675.

Phenylacetate degradation, phenylaxetate => acetyl-CoA/succinyl-CoA (module M00878, partly present):
(1) Phenylacetic acid <=> Phenylacetyl-CoA. ATP + Phenylacetic acid + CoA <=> AMP + Diphosphate + Phenylacetyl-CoA (R02539, EC 6.2.1.30). Catalysed by phenylacetate-CoA ligase: QNI29_02360.
